Path2Models BMID000000141896: Butanoate metabolism
Organism: Deinococcus maricopensis (strain DSM 21211 / LMG 22137 / NRRL B-23946 / LB-34)
22 reactions and 45 genes.
The model assigns no subsystems; reactions are grouped by the KEGG pathway of their KEGG reaction, so a group may be only a fragment of its pathway. Arrows are two-way because the pipeline did not curate directions.

- 4-oxobutanoate + L-glutamate <=> 4-aminobutanoate + 2-oxoglutarate in the intracellular. 4-aminobutanoate:2-oxoglutarate aminotransferase (EC 2.6.1.19), encoded by Deima_1982.
- 4-oxobutanoate + L-alanine zwitterion <=> 4-aminobutanoate + pyruvate in the intracellular. 4-aminobutyrate transaminase (pyruvate dependent) (EC 2.6.1.-, 2.6.1.96), encoded by Deima_1982.
- H(+) + 2 pyruvate <=> CO(2) + 2-acetyllactate in the intracellular. pyruvate:pyruvate acetaldehydetransferase (decarboxylating) (EC 2.2.1.6, 4.1.3.18), encoded by Deima_1513 or Deima_1514 or MetaCyc_GHZG_1557_MONOMER or MetaCyc_GHZG_1558_MONOMER.
- H(+) + CO(2) + reduced ferredoxin + acetyl-CoA(4-) <=> CoA + oxidized ferredoxin + pyruvate in the intracellular. pyruvate:ferredoxin 2-oxidoreductase (CoA-acetylating) (EC 1.2.7.-, 1.2.7.1), encoded by Deima_0502 or Deima_0504 or Deima_0994 or Deima_0995 or Deima_1097 or Deima_1098 or Deima_2793.
- CoA + pyruvate <=> acetyl-CoA(4-) + formate in the intracellular. Acetyl-CoA:formate C-acetyltransferase (EC 1.97.1.4, 2.3.1.54), encoded by Deima_0502 or Deima_0504 or Deima_0994 or Deima_0995 or Deima_1097 or Deima_1098 or Deima_2793.
- CoA + acetoacetyl-CoA(4-) <=> 2 acetyl-CoA(4-) in the intracellular. Acetyl-CoA:acetyl-CoA C-acetyltransferase (EC 2.3.1.16, 2.3.1.9), encoded by Deima_1183 or Deima_1449.
- acetoacetate + acetyl-CoA(4-) <=> (3S)-3-hydroxy-3-methylglutaryl-CoA(5-) in the intracellular. (S)-3-hydroxy-3-methylglutaryl-CoA acetoacetate-lyase (acetyl-CoA-forming) (EC 4.1.3.4), encoded by Deima_2476 or MetaCyc_GHZG_2529_MONOMER.
- acetyl-CoA(4-) + butyrate <=> butanoyl-CoA + acetate in the intracellular. Butanoyl-CoA:acetate CoA-transferase (EC 2.8.3.8), encoded by MetaCyc_GHZG_2597_MONOMER.
- H(+) + crotonoyl-CoA(4-) + FADH2 <=> H(+) + butanoyl-CoA + FAD in the intracellular. Butanoyl-CoA:oxygen 2-oxidoreductase (EC 1.3.3.6, 1.3.8.1, 1.3.8.7, 1.3.99.-, 1.3.99.2, 1.3.99.3), encoded by Deima_2549.
- H(+) + NADH(2-) + crotonoyl-CoA(4-) <=> butanoyl-CoA + NAD(+) in the intracellular. Butanoyl-CoA:(acceptor) 2,3-oxidoreductase (EC 1.3.1.44, 1.3.8.1, 1.3.99.2), encoded by Deima_2549.
- H(+) + butanoyl-CoA + NADPH <=> butanal + CoA + NADP(+) in the intracellular. butanal:NADP+ oxidoreductase (CoA-acylating) (EC 1.2.1.10, 1.2.1.57), no gene assigned.
- H(+) + butanal + NADPH <=> butan-1-ol + NADP(+) in the intracellular. R03545 (EC 1.1.1.-), no gene assigned.
- H(+) + acetoacetyl-CoA(4-) + NADPH <=> (S)-3-hydroxybutanoyl-CoA(4-) + NADP(+) in the intracellular. (S)-3-Hydroxybutanoyl-CoA:NADP+ oxidoreductase (EC 1.1.1.157, 1.1.1.35), encoded by Deima_1112 or Deima_1181 or Deima_0378 or Deima_2296.
- H(+) + NADH(2-) + acetoacetyl-CoA(4-) <=> (S)-3-hydroxybutanoyl-CoA(4-) + NAD(+) in the intracellular. (S)-3-Hydroxybutanoyl-CoA:NAD+ oxidoreductase (EC 1.1.1.157, 1.1.1.211, 1.1.1.35), encoded by Deima_0378 or Deima_2296 or Deima_1112 or Deima_1181.
- H2O + crotonoyl-CoA(4-) <=> (S)-3-hydroxybutanoyl-CoA(4-) in the intracellular. (S)-3-Hydroxybutanoyl-CoA hydro-lyase (EC 4.2.1.-, 4.2.1.116, 4.2.1.17, 4.2.1.55), encoded by Deima_2530 or Deima_2626 or Deima_3097 or Deima_1774 or MetaCyc_GHZG_2583_MONOMER or MetaCyc_GHZG_2874_MONOMER or MetaCyc_GHZG_3157_MONOMER or MetaCyc_GHZG_3262_MONOMER.
- (R)-3-hydroxybutanoyl-CoA(4-) <=> (S)-3-hydroxybutanoyl-CoA(4-) in the intracellular. (S)-3-Hydroxybutanoyl-CoA 3-epimerase (EC 5.1.2.3), encoded by MetaCyc_GHZG_382_MONOMER.
- (R)-3-hydroxybutanoate + NAD(+) <=> H(+) + NADH(2-) + acetoacetate in the intracellular. (R)-3-Hydroxybutanoate:NAD+ oxidoreductase (EC 1.1.1.30), encoded by Deima_2547 or MetaCyc_GHZG_2600_MONOMER.
- acetoacetate + succinyl-CoA(5-) <=> acetoacetyl-CoA(4-) + succinate(2-) in the intracellular. succinyl-CoA:acetoacetate CoA-transferase (EC 2.8.3.5), encoded by Deima_0493 or Deima_0494 or Deima_2544 or Deima_2545.
- succinate(2-) + Ubiquinone <=> Ubiquinol + fumarate(2-) in the intracellular. Succinate:ubiquinone oxidoreductase (EC 1.3.5.1), encoded by Deima_1299 or Deima_1300 or Deima_1301 or Deima_1302.
- H(+) + trans-glutaconyl-CoA <=> CO(2) + crotonoyl-CoA(4-) in the intracellular. Glutaconyl-1-CoA carboxy-lyase (EC 1.3.8.6, 4.1.1.70), encoded by MetaCyc_GHZG_3135_MONOMER.
- H2O + crotonoyl-CoA(4-) <=> (R)-3-hydroxybutanoyl-CoA(4-) in the intracellular. (3R)-3-Hydroxybutanoyl-CoA hydro-lyase (EC 1.1.1.36, 4.2.1.55), encoded by Deima_1774 or MetaCyc_GHZG_1820_MONOMER.
- ATP + butyrate <=> butanoyl phosphate(2-) + ADP in the intracellular. ATP:butanoate 1-phosphotransferase (EC 2.7.2.7), encoded by Deima_1283 or MetaCyc_GHZG_1324_MONOMER.